A KEGG organism pathway
Organism: Chlamydia psittaci 01DC12 (Prokaryotes > Bacteria > Chlamydiota > Chlamydia) (part 1 of 3)
The steps and any description are KEGG's general ones. This genome's genes are matched to them by orthology.

Reaction sequence 1:
1. Acetyl-[acyl-carrier protein] + Malonyl-[acyl-carrier protein] <=> Acetoacetyl-[acp]. Acetyl-[acyl-carrier protein] + Malonyl-[acyl-carrier protein] <=> Acetoacetyl-[acp] + CO2 + Acyl-carrier protein (R04355, EC 2.3.1.179). Catalysed by 3-oxoacyl-[acyl-carrier-protein] synthase II: fabF (BN356_8371).
2. Acetoacetyl-[acp] <=> (3R)-3-Hydroxybutanoyl-[acyl-carrier protein]. (3R)-3-Hydroxybutanoyl-[acyl-carrier protein] + NADP+ <=> Acetoacetyl-[acp] + NADPH + H+ (R04533, EC 1.1.1.100). Catalysed by 3-oxoacyl-[acyl-carrier protein] reductase: fabG (BN356_4821), BN356_7051.
3. (3R)-3-Hydroxybutanoyl-[acyl-carrier protein] <=> But-2-enoyl-[acyl-carrier protein]. (3R)-3-Hydroxybutanoyl-[acyl-carrier protein] <=> But-2-enoyl-[acyl-carrier protein] + H2O (R04428, EC 4.2.1.59). Catalysed by 3-hydroxyacyl-[acyl-carrier-protein] dehydratase: fabZ (BN356_0941).
4. But-2-enoyl-[acyl-carrier protein] <=> Butyryl-[acp]. Butyryl-[acp] + NAD+ <=> But-2-enoyl-[acyl-carrier protein] + NADH + H+ (R04429, EC 1.3.1.9). Catalysed by enoyl-[acyl-carrier protein] reductase I: BN356_3851. Alternatively: Butyryl-[acp] + NADP+ <=> But-2-enoyl-[acyl-carrier protein] + NADPH + H+ (R04430, EC 1.3.1.10). Catalysed by enoyl-[acyl-carrier protein] reductase I: BN356_3851.
5. Butyryl-[acp] + Malonyl-[acyl-carrier protein] <=> 3-Oxohexanoyl-[acp]. Butyryl-[acp] + Malonyl-[acyl-carrier protein] <=> 3-Oxohexanoyl-[acp] + CO2 + Acyl-carrier protein (R04952, EC 2.3.1.179). Catalysed by 3-oxoacyl-[acyl-carrier-protein] synthase II: fabF.
6. 3-Oxohexanoyl-[acp] <=> (3R)-3-Hydroxyhexanoyl-[acyl-carrier protein]. (3R)-3-Hydroxyhexanoyl-[acyl-carrier protein] + NADP+ <=> 3-Oxohexanoyl-[acp] + NADPH + H+ (R04953, EC 1.1.1.100). Catalysed by 3-oxoacyl-[acyl-carrier protein] reductase: fabG, BN356_7051.
7. (3R)-3-Hydroxyhexanoyl-[acyl-carrier protein] <=> trans-Hex-2-enoyl-[acp]. (3R)-3-Hydroxyhexanoyl-[acyl-carrier protein] <=> trans-Hex-2-enoyl-[acp] + H2O (R04954, EC 4.2.1.59). Catalysed by 3-hydroxyacyl-[acyl-carrier-protein] dehydratase: fabZ.
8. trans-Hex-2-enoyl-[acp] <=> Hexanoyl-[acp]. Hexanoyl-[acp] + NAD+ <=> trans-Hex-2-enoyl-[acp] + NADH + H+ (R04955, EC 1.3.1.9). Catalysed by enoyl-[acyl-carrier protein] reductase I: BN356_3851. Alternatively: Hexanoyl-[acp] + NADP+ <=> trans-Hex-2-enoyl-[acp] + NADPH + H+ (R04956, EC 1.3.1.10). Catalysed by enoyl-[acyl-carrier protein] reductase I: BN356_3851.
9. Hexanoyl-[acp] + Malonyl-[acyl-carrier protein] <=> 3-Oxooctanoyl-[acp]. Hexanoyl-[acp] + Malonyl-[acyl-carrier protein] <=> 3-Oxooctanoyl-[acp] + CO2 + Acyl-carrier protein (R04957, EC 2.3.1.179). Catalysed by 3-oxoacyl-[acyl-carrier-protein] synthase II: fabF.
10. 3-Oxooctanoyl-[acp] <=> (3R)-3-Hydroxyoctanoyl-[acyl-carrier protein]. (3R)-3-Hydroxyoctanoyl-[acyl-carrier protein] + NADP+ <=> 3-Oxooctanoyl-[acp] + NADPH + H+ (R04536, EC 1.1.1.100). Catalysed by 3-oxoacyl-[acyl-carrier protein] reductase: fabG, BN356_7051.
11. (3R)-3-Hydroxyoctanoyl-[acyl-carrier protein] <=> trans-Oct-2-enoyl-[acp]. (3R)-3-Hydroxyoctanoyl-[acyl-carrier protein] <=> trans-Oct-2-enoyl-[acp] + H2O (R04537, EC 4.2.1.59). Catalysed by 3-hydroxyacyl-[acyl-carrier-protein] dehydratase: fabZ.
12. trans-Oct-2-enoyl-[acp] <=> Octanoyl-[acp]. Octanoyl-[acp] + NAD+ <=> trans-Oct-2-enoyl-[acp] + NADH + H+ (R04958, EC 1.3.1.9). Catalysed by enoyl-[acyl-carrier protein] reductase I: BN356_3851. Alternatively: Octanoyl-[acp] + NADP+ <=> trans-Oct-2-enoyl-[acp] + NADPH + H+ (R04959, EC 1.3.1.10). Catalysed by enoyl-[acyl-carrier protein] reductase I: BN356_3851.
13. Octanoyl-[acp] + Malonyl-[acyl-carrier protein] <=> 3-Oxodecanoyl-[acp]. Octanoyl-[acp] + Malonyl-[acyl-carrier protein] <=> 3-Oxodecanoyl-[acp] + CO2 + Acyl-carrier protein (R04960, EC 2.3.1.179). Catalysed by 3-oxoacyl-[acyl-carrier-protein] synthase II: fabF.
14. 3-Oxodecanoyl-[acp] <=> (3R)-3-Hydroxydecanoyl-[acyl-carrier protein]. (3R)-3-Hydroxydecanoyl-[acyl-carrier protein] + NADP+ <=> 3-Oxodecanoyl-[acp] + NADPH (R04534, EC 1.1.1.100). Catalysed by 3-oxoacyl-[acyl-carrier protein] reductase: fabG, BN356_7051.
15. (3R)-3-Hydroxydecanoyl-[acyl-carrier protein] <=> trans-Dec-2-enoyl-[acp]. (3R)-3-Hydroxydecanoyl-[acyl-carrier protein] <=> trans-Dec-2-enoyl-[acp] + H2O (R04535, EC 4.2.1.59). Catalysed by 3-hydroxyacyl-[acyl-carrier-protein] dehydratase: fabZ.
16. trans-Dec-2-enoyl-[acp] <=> Decanoyl-[acp]. Decanoyl-[acp] + NAD+ <=> trans-Dec-2-enoyl-[acp] + NADH + H+ (R04961, EC 1.3.1.9). Catalysed by enoyl-[acyl-carrier protein] reductase I: BN356_3851. Alternatively: Decanoyl-[acp] + NADP+ <=> trans-Dec-2-enoyl-[acp] + NADPH + H+ (R04962, EC 1.3.1.10). Catalysed by enoyl-[acyl-carrier protein] reductase I: BN356_3851.
17. Decanoyl-[acp] + Malonyl-[acyl-carrier protein] <=> 3-Oxododecanoyl-[acp]. Decanoyl-[acp] + Malonyl-[acyl-carrier protein] <=> 3-Oxododecanoyl-[acp] + CO2 + Acyl-carrier protein (R04963, EC 2.3.1.179). Catalysed by 3-oxoacyl-[acyl-carrier-protein] synthase II: fabF.
18. 3-Oxododecanoyl-[acp] <=> (3R)-3-Hydroxydodecanoyl-[acyl-carrier protein]. (3R)-3-Hydroxydodecanoyl-[acyl-carrier protein] + NADP+ <=> 3-Oxododecanoyl-[acp] + NADPH + H+ (R04964, EC 1.1.1.100). Catalysed by 3-oxoacyl-[acyl-carrier protein] reductase: fabG, BN356_7051.
19. (3R)-3-Hydroxydodecanoyl-[acyl-carrier protein] <=> trans-Dodec-2-enoyl-[acp]. (3R)-3-Hydroxydodecanoyl-[acyl-carrier protein] <=> trans-Dodec-2-enoyl-[acp] + H2O (R04965, EC 4.2.1.59). Catalysed by 3-hydroxyacyl-[acyl-carrier-protein] dehydratase: fabZ.
20. trans-Dodec-2-enoyl-[acp] <=> Dodecanoyl-[acyl-carrier protein]. Dodecanoyl-[acyl-carrier protein] + NAD+ <=> trans-Dodec-2-enoyl-[acp] + NADH + H+ (R04724, EC 1.3.1.9). Catalysed by enoyl-[acyl-carrier protein] reductase I: BN356_3851. Alternatively: Dodecanoyl-[acyl-carrier protein] + NADP+ <=> trans-Dodec-2-enoyl-[acp] + NADPH + H+ (R04725, EC 1.3.1.10). Catalysed by enoyl-[acyl-carrier protein] reductase I: BN356_3851.
21. Dodecanoyl-[acyl-carrier protein] + Malonyl-[acyl-carrier protein] <=> 3-Oxotetradecanoyl-[acp]. Dodecanoyl-[acyl-carrier protein] + Malonyl-[acyl-carrier protein] <=> 3-Oxotetradecanoyl-[acp] + CO2 + Acyl-carrier protein (R04726, EC 2.3.1.179). Catalysed by 3-oxoacyl-[acyl-carrier-protein] synthase II: fabF.
22. 3-Oxotetradecanoyl-[acp] <=> (3R)-3-Hydroxytetradecanoyl-[acyl-carrier protein]. (3R)-3-Hydroxytetradecanoyl-[acyl-carrier protein] + NADP+ <=> 3-Oxotetradecanoyl-[acp] + NADPH + H+ (R04566, EC 1.1.1.100). Catalysed by 3-oxoacyl-[acyl-carrier protein] reductase: fabG, BN356_7051.
23. (3R)-3-Hydroxytetradecanoyl-[acyl-carrier protein] <=> trans-Tetradec-2-enoyl-[acp]. (3R)-3-Hydroxytetradecanoyl-[acyl-carrier protein] <=> trans-Tetradec-2-enoyl-[acp] + H2O (R04568, EC 4.2.1.59). Catalysed by 3-hydroxyacyl-[acyl-carrier-protein] dehydratase: fabZ.
24. trans-Tetradec-2-enoyl-[acp] <=> Tetradecanoyl-[acp]. Tetradecanoyl-[acp] + NAD+ <=> trans-Tetradec-2-enoyl-[acp] + NADH + H+ (R04966, EC 1.3.1.9). Catalysed by enoyl-[acyl-carrier protein] reductase I: BN356_3851. Alternatively: Tetradecanoyl-[acp] + NADP+ <=> trans-Tetradec-2-enoyl-[acp] + NADPH + H+ (R04967, EC 1.3.1.10). Catalysed by enoyl-[acyl-carrier protein] reductase I: BN356_3851.
25. Tetradecanoyl-[acp] + Malonyl-[acyl-carrier protein] <=> 3-Oxohexadecanoyl-[acp]. Tetradecanoyl-[acp] + Malonyl-[acyl-carrier protein] <=> 3-Oxohexadecanoyl-[acp] + CO2 + Acyl-carrier protein (R04968, EC 2.3.1.179). Catalysed by 3-oxoacyl-[acyl-carrier-protein] synthase II: fabF.
26. 3-Oxohexadecanoyl-[acp] <=> (3R)-3-Hydroxypalmitoyl-[acyl-carrier protein]. (3R)-3-Hydroxypalmitoyl-[acyl-carrier protein] + NADP+ <=> 3-Oxohexadecanoyl-[acp] + NADPH + H+ (R04543, EC 1.1.1.100). Catalysed by 3-oxoacyl-[acyl-carrier protein] reductase: fabG, BN356_7051.
27. (3R)-3-Hydroxypalmitoyl-[acyl-carrier protein] <=> trans-Hexadec-2-enoyl-[acp]. (3R)-3-Hydroxypalmitoyl-[acyl-carrier protein] <=> trans-Hexadec-2-enoyl-[acp] + H2O (R04544, EC 4.2.1.59). Catalysed by 3-hydroxyacyl-[acyl-carrier-protein] dehydratase: fabZ.
28. trans-Hexadec-2-enoyl-[acp] <=> Hexadecanoyl-[acp]. Hexadecanoyl-[acp] + NAD+ <=> trans-Hexadec-2-enoyl-[acp] + NADH + H+ (R04969, EC 1.3.1.9). Catalysed by enoyl-[acyl-carrier protein] reductase I: BN356_3851. Alternatively: Hexadecanoyl-[acp] + NADP+ <=> trans-Hexadec-2-enoyl-[acp] + NADPH + H+ (R04970, EC 1.3.1.10). Catalysed by enoyl-[acyl-carrier protein] reductase I: BN356_3851.

Reaction sequence 2:
1. beta-D-Glucose 6-phosphate <=> D-Glucono-1,5-lactone 6-phosphate. beta-D-Glucose 6-phosphate + NADP+ <=> D-Glucono-1,5-lactone 6-phosphate + NADPH + H+ (R02736, EC 1.1.1.363, 1.1.1.49). Catalysed by glucose-6-phosphate 1-dehydrogenase: zwf (BN356_5371). Alternatively: beta-D-Glucose 6-phosphate + NAD+ <=> D-Glucono-1,5-lactone 6-phosphate + NADH + H+ (R10907, EC 1.1.1.363). Catalysed by glucose-6-phosphate 1-dehydrogenase: zwf.
2. D-Glucono-1,5-lactone 6-phosphate <=> 6-Phospho-D-gluconate. D-Glucono-1,5-lactone 6-phosphate + H2O <=> 6-Phospho-D-gluconate (R02035, EC 3.1.1.31). Catalysed by 6-phosphogluconolactonase: pgl (BN356_5361).
3. 6-Phospho-D-gluconate <=> D-Ribulose 5-phosphate. 6-Phospho-D-gluconate + NADP+ <=> D-Ribulose 5-phosphate + CO2 + NADPH + H+ (R01528, EC 1.1.1.44). Catalysed by 6-phosphogluconate dehydrogenase: gnd (BN356_4281). Alternatively: 6-Phospho-D-gluconate + NAD+ <=> D-Ribulose 5-phosphate + CO2 + NADH + H+ (R10221, EC 1.1.1.343). Catalysed by 6-phosphogluconate dehydrogenase: gnd.
4. D-Ribulose 5-phosphate <=> D-Xylulose 5-phosphate (R01529, EC 5.1.3.1). Catalysed by ribulose-phosphate 3-epimerase: BN356_5481.
5. From the product of step 3: D-Ribulose 5-phosphate <=> D-Ribose 5-phosphate. D-Ribose 5-phosphate <=> D-Ribulose 5-phosphate (R01056, EC 5.3.1.6). Catalysed by ribose 5-phosphate isomerase A: BN356_6241.
6. D-Ribose 5-phosphate + D-Xylulose 5-phosphate <=> Sedoheptulose 7-phosphate + D-Glyceraldehyde 3-phosphate. Sedoheptulose 7-phosphate + D-Glyceraldehyde 3-phosphate <=> D-Ribose 5-phosphate + D-Xylulose 5-phosphate (R01641, EC 2.2.1.1). Catalysed by transketolase: BN356_8601.
7. Sedoheptulose 7-phosphate + D-Glyceraldehyde 3-phosphate <=> D-Erythrose 4-phosphate + D-Fructose 6-phosphate (R08575, EC 2.2.1.2). Catalysed by transaldolase: talA (BN356_6771).
8. D-Erythrose 4-phosphate + D-Xylulose 5-phosphate <=> D-Fructose 6-phosphate + D-Glyceraldehyde 3-phosphate. D-Fructose 6-phosphate + D-Glyceraldehyde 3-phosphate <=> D-Erythrose 4-phosphate + D-Xylulose 5-phosphate (R01067, EC 2.2.1.1). Catalysed by transketolase: BN356_8601.
9. D-Fructose 6-phosphate <=> alpha-D-Glucose 6-phosphate. alpha-D-Glucose 6-phosphate <=> D-Fructose 6-phosphate (R13199, EC 5.3.1.9). Catalysed by glucose-6-phosphate isomerase: pgi (BN356_7241).
10. alpha-D-Glucose 6-phosphate <=> beta-D-Glucose 6-phosphate (R02739, EC 5.3.1.9). Catalysed by glucose-6-phosphate isomerase: pgi.

Reaction sequence 3:
1. L-Glutamate <=> L-Glutamyl-tRNA(Glu). tRNA(Glu) + L-Glutamate + ATP <=> L-Glutamyl-tRNA(Glu) + Diphosphate + AMP (R05578, EC 6.1.1.17). Catalysed by glutamyl-tRNA synthetase: gltX (BN356_1901).
2. L-Glutamyl-tRNA(Glu) <=> (S)-4-Amino-5-oxopentanoate. L-Glutamyl-tRNA(Glu) + NADPH + H+ <=> (S)-4-Amino-5-oxopentanoate + tRNA(Glu) + NADP+ (R04109, EC 1.2.1.70). Catalysed by glutamyl-tRNA reductase: BN356_0291.
3. (S)-4-Amino-5-oxopentanoate <=> 5-Aminolevulinate. 5-Aminolevulinate <=> (S)-4-Amino-5-oxopentanoate (R02272, EC 5.4.3.8). Catalysed by glutamate-1-semialdehyde 2,1-aminomutase: BN356_6211.
4. 5-Aminolevulinate <=> Porphobilinogen. 2 5-Aminolevulinate <=> Porphobilinogen + 2 H2O (R00036, EC 4.2.1.24). Catalysed by porphobilinogen synthase: hemB (BN356_0001).
5. Porphobilinogen <=> Hydroxymethylbilane. 4 Porphobilinogen + H2O <=> Hydroxymethylbilane + 4 Ammonia (R00084, EC 2.5.1.61). Catalysed by hydroxymethylbilane synthase: BN356_3371.
6. Hydroxymethylbilane <=> Uroporphyrinogen III. Hydroxymethylbilane <=> Uroporphyrinogen III + H2O (R03165, EC 4.2.1.75). Catalysed by uroporphyrinogen-III synthase: BN356_2311.
7. Uroporphyrinogen III <=> Coproporphyrinogen III. Uroporphyrinogen III <=> Coproporphyrinogen III + 4 CO2 (R03197, EC 4.1.1.37). Catalysed by uroporphyrinogen decarboxylase: BN356_8631.
8. Coproporphyrinogen III <=> Protoporphyrinogen IX. Coproporphyrinogen III + 2 S-Adenosyl-L-methionine <=> Protoporphyrinogen IX + 2 CO2 + 2 L-Methionine + 2 5'-Deoxyadenosine (R06895, EC 1.3.98.3). Catalysed by oxygen-independent coproporphyrinogen III oxidase: BN356_8641.
9. Protoporphyrinogen IX <=> Protoporphyrin. Protoporphyrinogen IX + 3 Oxygen <=> Protoporphyrin + 3 Hydrogen peroxide (R03222, EC 1.3.3.4). Catalysed by protoporphyrinogen/coproporphyrinogen III oxidase: BN356_8651.
10. Protoporphyrin <=> Heme. Protoporphyrin + Fe2+ <=> Heme + 2 H+ (R00310, EC 4.98.1.1). Catalysed by protoporphyrin/coproporphyrin ferrochelatase: hemH (BN356_1441).

Reaction sequence 4:
1. ADP <=> dADP. dADP + Thioredoxin disulfide + H2O <=> Thioredoxin + ADP (R02017, EC 1.17.4.1). Catalysed by ribonucleoside-diphosphate reductase alpha chain: BN356_7691; ribonucleoside-diphosphate reductase beta chain: BN356_7681.
2. dADP <=> dATP. ATP + dADP <=> ADP + dATP (R01137, EC 2.7.4.6). Catalysed by nucleoside-diphosphate kinase: ndk (BN356_1271).
3. New starting compound: GDP <=> dGDP. dGDP + Thioredoxin disulfide + H2O <=> GDP + Thioredoxin (R02019, EC 1.17.4.1). Catalysed by ribonucleoside-diphosphate reductase alpha chain: BN356_7691; ribonucleoside-diphosphate reductase beta chain: BN356_7681.
4. dGDP <=> dGTP. ATP + dGDP <=> ADP + dGTP (R01857, EC 2.7.4.6). Catalysed by nucleoside-diphosphate kinase: ndk.
5. New starting compound: CDP <=> dCDP. dCDP + Thioredoxin disulfide + H2O <=> Thioredoxin + CDP (R02024, EC 1.17.4.1). Catalysed by ribonucleoside-diphosphate reductase alpha chain: BN356_7691; ribonucleoside-diphosphate reductase beta chain: BN356_7681.
6. dCDP <=> dCTP. ATP + dCDP <=> ADP + dCTP (R02326, EC 2.7.4.6). Catalysed by nucleoside-diphosphate kinase: ndk.
7. New starting compound: UDP <=> dUDP. dUDP + Thioredoxin disulfide + H2O <=> Thioredoxin + UDP (R02018, EC 1.17.4.1). Catalysed by ribonucleoside-diphosphate reductase alpha chain: BN356_7691; ribonucleoside-diphosphate reductase beta chain: BN356_7681.
8. dUDP <=> dUTP. ATP + dUDP <=> ADP + dUTP (R02331, EC 2.7.4.6). Catalysed by nucleoside-diphosphate kinase: ndk.

Reaction sequence 5:
1. Glycerone phosphate <=> D-Glyceraldehyde 3-phosphate. D-Glyceraldehyde 3-phosphate <=> Glycerone phosphate (R01015, EC 5.3.1.1). Catalysed by triosephosphate isomerase (TIM): tpiA (BN356_3111).
2. D-Glyceraldehyde 3-phosphate <=> 3-Phospho-D-glyceroyl phosphate. D-Glyceraldehyde 3-phosphate + Orthophosphate + NAD+ <=> 3-Phospho-D-glyceroyl phosphate + NADH + H+ (R01061, EC 1.2.1.12). Catalysed by glyceraldehyde 3-phosphate dehydrogenase (phosphorylating): gapA (BN356_1211).
3. 3-Phospho-D-glyceroyl phosphate <=> 3-Phospho-D-glycerate. ATP + 3-Phospho-D-glycerate <=> ADP + 3-Phospho-D-glyceroyl phosphate (R01512, EC 2.7.2.3). Catalysed by phosphoglycerate kinase: pgk (BN356_0671).
4. 3-Phospho-D-glycerate <=> 2-Phospho-D-glycerate. 2-Phospho-D-glycerate <=> 3-Phospho-D-glycerate (R01518, EC 5.4.2.11). Catalysed by 2,3-bisphosphoglycerate-dependent phosphoglycerate mutase: BN356_8931.
5. 2-Phospho-D-glycerate <=> Phosphoenolpyruvate. 2-Phospho-D-glycerate <=> Phosphoenolpyruvate + H2O (R00658, EC 4.2.1.11). Catalysed by enolase 1/2/3: eno (BN356_9531).
6. Phosphoenolpyruvate <=> Pyruvate. ATP + Pyruvate <=> ADP + Phosphoenolpyruvate (R00200, EC 2.7.1.40). Catalysed by pyruvate kinase: pykA (BN356_6631).

Reaction sequence 6:
1. IMP <=> Xanthosine 5'-phosphate. IMP + NAD+ + H2O <=> Xanthosine 5'-phosphate + NADH + H+ (R01130, EC 1.1.1.205). Catalysed by IMP dehydrogenase: BN356_5641.
2. Xanthosine 5'-phosphate <=> GMP. ATP + Xanthosine 5'-phosphate + Ammonia <=> AMP + Diphosphate + GMP (R01230, EC 6.3.5.2). Catalysed by GMP synthase (glutamine-hydrolysing): guaA (BN356_5631). Alternatively: ATP + Xanthosine 5'-phosphate + L-Glutamine + H2O <=> AMP + Diphosphate + GMP + L-Glutamate (R01231, EC 6.3.5.2). Catalysed by GMP synthase (glutamine-hydrolysing): guaA.
3. GMP <=> GDP. ATP + GMP <=> ADP + GDP (R00332, EC 2.7.4.8). Catalysed by guanylate kinase: BN356_6401.
4. GDP <=> GTP. ATP + GDP <=> ADP + GTP (R00330, EC 2.7.4.6). Catalysed by nucleoside-diphosphate kinase: ndk.

Reaction sequence 7:
1. UMP <=> UDP. ATP + UMP <=> ADP + UDP (R00158, EC 2.7.4.22). Catalysed by uridylate kinase: BN356_0491.
2. UDP <=> UTP. ATP + UDP <=> ADP + UTP (R00156, EC 2.7.4.6). Catalysed by nucleoside-diphosphate kinase: ndk.
3. UTP <=> CTP. ATP + UTP + Ammonia <=> ADP + Orthophosphate + CTP (R00571, EC 6.3.4.2). Catalysed by CTP synthase: ctrA (BN356_5851). Alternatively: ATP + UTP + L-Glutamine + H2O <=> ADP + Orthophosphate + CTP + L-Glutamate (R00573, EC 6.3.4.2). Catalysed by CTP synthase: ctrA.
4. CTP <=> CDP. ATP + CDP <=> ADP + CTP (R00570, EC 2.7.4.6). Catalysed by nucleoside-diphosphate kinase: ndk.

Reaction sequence 8:
1. 2-Oxoglutarate + Enzyme N6-(lipoyl)lysine => [Dihydrolipoyllysine-residue succinyltransferase] S-succinyldihydrolipoyllysine. 2-Oxoglutarate + Thiamin diphosphate <=> 3-Carboxy-1-hydroxypropyl-ThPP + CO2 (R00621, EC 1.2.4.2). Catalysed by 2-oxoglutarate dehydrogenase E1 component: sucA (BN356_4161). Then: 3-Carboxy-1-hydroxypropyl-ThPP + Enzyme N6-(lipoyl)lysine <=> [Dihydrolipoyllysine-residue succinyltransferase] S-succinyldihydrolipoyllysine + Thiamin diphosphate (R03316, EC 1.2.4.2). Catalysed by 2-oxoglutarate dehydrogenase E1 component: sucA. Alternatively: 2-Oxoglutarate + Enzyme N6-(lipoyl)lysine <=> [Dihydrolipoyllysine-residue succinyltransferase] S-succinyldihydrolipoyllysine + CO2 (R01700, EC 1.2.4.2). Catalysed by 2-oxoglutarate dehydrogenase E1 component: sucA.
2. [Dihydrolipoyllysine-residue succinyltransferase] S-succinyldihydrolipoyllysine => Succinyl-CoA + Enzyme N6-(dihydrolipoyl)lysine. Succinyl-CoA + Enzyme N6-(dihydrolipoyl)lysine <=> CoA + [Dihydrolipoyllysine-residue succinyltransferase] S-succinyldihydrolipoyllysine (R02570, EC 2.3.1.61). Catalysed by 2-oxoglutarate dehydrogenase E2 component (dihydrolipoamide succinyltransferase): BN356_2261, sucB (BN356_4171).
3. Enzyme N6-(dihydrolipoyl)lysine <=> Enzyme N6-(lipoyl)lysine. Enzyme N6-(dihydrolipoyl)lysine + NAD+ <=> Enzyme N6-(lipoyl)lysine + NADH + H+ (R07618, EC 1.8.1.4). Catalysed by dihydrolipoyl dehydrogenase: pdhD (BN356_9231).
4. Succinyl-CoA <=> Succinate. ATP + Succinate + CoA <=> ADP + Orthophosphate + Succinyl-CoA (R00405, EC 6.2.1.5). Catalysed by succinyl-CoA synthetase alpha subunit: sucD (BN356_7751); succinyl-CoA synthetase beta subunit: sucC (BN356_7761).
5. Succinate <=> Fumarate. Quinone + Succinate <=> Hydroquinone + Fumarate (R02164, EC 1.3.5.1). Catalysed by succinate dehydrogenase flavoprotein subunit: sdhA (BN356_9581); succinate dehydrogenase iron-sulfur subunit: sdhB (BN356_9571); succinate dehydrogenase cytochrome b subunit: sdhC (BN356_9591).
6. Fumarate <=> (S)-Malate. (S)-Malate <=> Fumarate + H2O (R01082, EC 4.2.1.2). Catalysed by fumarate hydratase, class II: fumR (BN356_7371).
7. (S)-Malate <=> Oxaloacetate. (S)-Malate + NAD+ <=> Oxaloacetate + NADH + H+ (R00342, EC 1.1.1.37). Catalysed by malate dehydrogenase: BN356_7221.

Reaction sequence 9:
1. Pimeloyl-[acyl-carrier protein] <=> 8-Amino-7-oxononanoate. Pimeloyl-[acyl-carrier protein] + L-Alanine <=> 8-Amino-7-oxononanoate + Acyl-carrier protein + CO2 (R10124, EC 2.3.1.47). Catalysed by 8-amino-7-oxononanoate synthase: bioF (BN356_7071), BN356_8301.
2. New starting compound: Pimeloyl-CoA <=> 8-Amino-7-oxononanoate. Pimeloyl-CoA + L-Alanine <=> 8-Amino-7-oxononanoate + CoA + CO2 (R03210, EC 2.3.1.47). Catalysed by 8-amino-7-oxononanoate synthase: bioF, BN356_8301.
3. 8-Amino-7-oxononanoate <=> 7,8-Diaminononanoate. S-Adenosyl-L-methionine + 8-Amino-7-oxononanoate <=> S-Adenosyl-4-methylthio-2-oxobutanoate + 7,8-Diaminononanoate (R03231, EC 2.6.1.62). Catalysed by adenosylmethionine---8-amino-7-oxononanoate aminotransferase: bioA (BN356_7091).
4. 7,8-Diaminononanoate <=> Dethiobiotin. ATP + 7,8-Diaminononanoate + CO2 <=> ADP + Orthophosphate + Dethiobiotin (R03182, EC 6.3.3.3). Catalysed by dethiobiotin synthetase: bioD (BN356_7081).
5. Dethiobiotin <=> Biotin. Dethiobiotin + Sulfur donor + 2 S-Adenosyl-L-methionine + 2 e- + 2 H+ <=> Biotin + 2 L-Methionine + 2 5'-Deoxyadenosine (R01078, EC 2.8.1.6). Catalysed by biotin synthase: bioB (BN356_7061).

Reaction sequence 10 (genes listed for only part of it):
1. Acetyl-CoA <=> Malonyl-CoA. ATP + Acetyl-CoA + HCO3- <=> ADP + Orthophosphate + Malonyl-CoA (R00742, EC 6.4.1.2). Catalysed by acetyl-CoA carboxylase, biotin carboxylase subunit: accC (BN356_5511); acetyl-CoA carboxylase carboxyl transferase subunit alpha: accA (BN356_3771); acetyl-CoA carboxylase carboxyl transferase subunit beta: BN356_3431; acetyl-CoA carboxylase biotin carboxyl carrier protein: BN356_5501.
2. Malonyl-CoA <=> Malonyl-[acyl-carrier protein]. Malonyl-CoA + Acyl-carrier protein <=> CoA + Malonyl-[acyl-carrier protein] (R01626, EC 2.3.1.39). Catalysed by [acyl-carrier-protein] S-malonyltransferase: fabD (BN356_4811).
3. From the substrate of step 1: Acetyl-CoA <=> Acetyl-[acyl-carrier protein]. Reaction R01624. No gene is listed for this step.
4. Acetyl-[acyl-carrier protein] + Malonyl-[acyl-carrier protein] <=> Acetoacetyl-[acp]. Reaction R04355 (fabF), as in step 1 of reaction sequence 1.
- Alternative to steps 3-4: Acetyl-CoA + Malonyl-[acyl-carrier protein] <=> Acetoacetyl-[acp]. Acetyl-CoA + Malonyl-[acyl-carrier protein] <=> Acetoacetyl-[acp] + CoA + CO2 (R10707, EC 2.3.1.180). Catalysed by 3-oxoacyl-[acyl-carrier-protein] synthase III: fabH (BN356_4801).

Reaction sequence 11:
1. D-Fructose 6-phosphate <=> D-Glucosamine 6-phosphate. L-Glutamine + D-Fructose 6-phosphate <=> L-Glutamate + D-Glucosamine 6-phosphate (R00768, EC 2.6.1.16). Catalysed by glutamine---fructose-6-phosphate transaminase (isomerizing): glmS (BN356_7801).
2. D-Glucosamine 6-phosphate <=> alpha-D-Glucosamine 1-phosphate. alpha-D-Glucosamine 1-phosphate <=> D-Glucosamine 6-phosphate (R02060, EC 5.4.2.10). Catalysed by phosphoglucosamine mutase: BN356_7811.
3. alpha-D-Glucosamine 1-phosphate <=> N-Acetyl-alpha-D-glucosamine 1-phosphate. Acetyl-CoA + alpha-D-Glucosamine 1-phosphate <=> CoA + N-Acetyl-alpha-D-glucosamine 1-phosphate (R05332, EC 2.3.1.157). Catalysed by glucosamine-1-phosphate N-acetyltransferase: BN356_9981.
4. N-Acetyl-alpha-D-glucosamine 1-phosphate <=> UDP-N-acetyl-alpha-D-glucosamine. UTP + N-Acetyl-alpha-D-glucosamine 1-phosphate <=> Diphosphate + UDP-N-acetyl-alpha-D-glucosamine (R00416, EC 2.7.7.23). Catalysed by UDP-N-acetylglucosamine/UDP-N-acetylgalactosamine diphosphorylase: BN356_9001.

Reaction sequence 12:
1. Phosphatidate <=> CDP-diacylglycerol. CTP + Phosphatidate <=> Diphosphate + CDP-diacylglycerol (R01799, EC 2.7.7.41). Catalysed by phosphatidate cytidylyltransferase: BN356_1831.
2. CDP-diacylglycerol <=> Phosphatidylserine. CDP-diacylglycerol + L-Serine <=> CMP + Phosphatidylserine (R01800, EC 2.7.8.8). Catalysed by CDP-diacylglycerol---serine O-phosphatidyltransferase: BN356_7701.
3. Phosphatidylserine <=> Phosphatidylethanolamine. Phosphatidylserine <=> Phosphatidylethanolamine + CO2 (R02055, EC 4.1.1.65). Catalysed by phosphatidylserine decarboxylase: BN356_9171.

Reaction sequence 13 (genes listed for only part of it):
1. D-Glucose 1-phosphate <=> UDP-glucose. Reaction R00289. No gene is listed for this step.
2. UDP-glucose <=> Amylose. Reaction R00292. No gene is listed for this step.
3. From the substrate of step 1: D-Glucose 1-phosphate <=> ADP-glucose. ATP + D-Glucose 1-phosphate <=> Diphosphate + ADP-glucose (R00948, EC 2.7.7.27). Catalysed by glucose-1-phosphate adenylyltransferase: glgC (BN356_1401).
4. ADP-glucose <=> Amylose. ADP-glucose + Amylose <=> ADP + Amylose (R02421, EC 2.4.1.21). Catalysed by starch synthase: BN356_8091.
5. Amylose <=> Starch (R02110, EC 2.4.1.18). Catalysed by 1,4-alpha-glucan branching enzyme: glgB (BN356_2731).

Reaction sequence 14 (genes listed for only part of it):
1. CO2 + D-Ribulose 1,5-bisphosphate <=> 3-Phospho-D-glycerate. Reaction R00024. No gene is listed for this step.
2. 3-Phospho-D-glycerate <=> 3-Phospho-D-glyceroyl phosphate. Reaction R01512 (pgk), as in step 3 of reaction sequence 5.
3. 3-Phospho-D-glyceroyl phosphate <=> D-Glyceraldehyde 3-phosphate. Reaction R01061 (gapA), as in step 2 of reaction sequence 5.
4. D-Glyceraldehyde 3-phosphate <=> Glycerone phosphate. Reaction R01015 (tpiA), as in step 1 of reaction sequence 5.
5. D-Glyceraldehyde 3-phosphate + Glycerone phosphate <=> D-Fructose 1,6-bisphosphate. D-Fructose 1,6-bisphosphate <=> Glycerone phosphate + D-Glyceraldehyde 3-phosphate (R01068, EC 4.1.2.13). Catalysed by fructose-bisphosphate aldolase, class I: fbaB (BN356_4951).
6. D-Fructose 1,6-bisphosphate <=> D-Fructose 6-phosphate. Reaction R00762. No gene is listed for this step.
7. D-Fructose 6-phosphate + D-Glyceraldehyde 3-phosphate <=> D-Erythrose 4-phosphate + D-Xylulose 5-phosphate. Reaction R01067 (BN356_8601), as in step 8 of reaction sequence 2.
8. D-Erythrose 4-phosphate + Glycerone phosphate <=> Sedoheptulose 1,7-bisphosphate. Sedoheptulose 1,7-bisphosphate <=> Glycerone phosphate + D-Erythrose 4-phosphate (R01829, EC 4.1.2.13). Catalysed by fructose-bisphosphate aldolase, class I: fbaB.
9. From the product of step 7: D-Erythrose 4-phosphate + D-Fructose 6-phosphate <=> Sedoheptulose 7-phosphate + D-Glyceraldehyde 3-phosphate. Reaction R08575 (talA), as in step 7 of reaction sequence 2.
10. From the product of step 8: Sedoheptulose 1,7-bisphosphate <=> Sedoheptulose 7-phosphate. Reaction R01845. No gene is listed for this step.
11. Sedoheptulose 7-phosphate + D-Glyceraldehyde 3-phosphate <=> D-Ribose 5-phosphate + D-Xylulose 5-phosphate. Reaction R01641 (BN356_8601), as in step 6 of reaction sequence 2.
12. D-Ribose 5-phosphate <=> D-Ribulose 5-phosphate. Reaction R01056 (BN356_6241), as in step 5 of reaction sequence 2.
13. From the product of step 11: D-Xylulose 5-phosphate <=> D-Ribulose 5-phosphate. Reaction R01529 (BN356_5481), as in step 4 of reaction sequence 2.
14. D-Ribulose 5-phosphate <=> D-Ribulose 1,5-bisphosphate. Reaction R01523. No gene is listed for this step.

Reaction sequence 15 (genes listed for only part of it):
1. GTP <=> 2,5-Diamino-6-(5-phospho-D-ribosylamino)pyrimidin-4(3H)-one. GTP + 4 H2O <=> Formate + 2,5-Diamino-6-(5-phospho-D-ribosylamino)pyrimidin-4(3H)-one + 2 Orthophosphate (R00425, EC 3.5.4.25). Catalysed by 3,4-dihydroxy 2-butanone 4-phosphate synthase / GTP cyclohydrolase II: ribA (BN356_8841).
2. 2,5-Diamino-6-(5-phospho-D-ribosylamino)pyrimidin-4(3H)-one <=> 5-Amino-6-(5'-phosphoribosylamino)uracil. 2,5-Diamino-6-(5-phospho-D-ribosylamino)pyrimidin-4(3H)-one + H2O <=> 5-Amino-6-(5'-phosphoribosylamino)uracil + Ammonia (R03459, EC 3.5.4.26). Catalysed by diaminohydroxyphosphoribosylaminopyrimidine deaminase / 5-amino-6-(5-phosphoribosylamino)uracil reductase: ribD (BN356_8851).
3. 5-Amino-6-(5'-phosphoribosylamino)uracil <=> 5-Amino-6-(5'-phospho-D-ribitylamino)uracil. 5-Amino-6-(5'-phospho-D-ribitylamino)uracil + NADP+ <=> 5-Amino-6-(5'-phosphoribosylamino)uracil + NADPH + H+ (R03458, EC 1.1.1.193). Catalysed by diaminohydroxyphosphoribosylaminopyrimidine deaminase / 5-amino-6-(5-phosphoribosylamino)uracil reductase: ribD.
4. 5-Amino-6-(5'-phospho-D-ribitylamino)uracil <=> 5-Amino-6-(1-D-ribitylamino)uracil. Reaction R07280. No gene is listed for this step.
5. New starting compound: D-Ribulose 5-phosphate <=> L-3,4-Dihydroxybutan-2-one 4-phosphate. D-Ribulose 5-phosphate <=> L-3,4-Dihydroxybutan-2-one 4-phosphate + Formate (R07281, EC 4.1.99.12). Catalysed by 3,4-dihydroxy 2-butanone 4-phosphate synthase / GTP cyclohydrolase II: ribA.
6. 5-Amino-6-(1-D-ribitylamino)uracil + L-3,4-Dihydroxybutan-2-one 4-phosphate <=> 6,7-Dimethyl-8-(D-ribityl)lumazine. 5-Amino-6-(1-D-ribitylamino)uracil + L-3,4-Dihydroxybutan-2-one 4-phosphate <=> 6,7-Dimethyl-8-(D-ribityl)lumazine + 2 H2O + Orthophosphate (R04457, EC 2.5.1.78). Catalysed by 6,7-dimethyl-8-ribityllumazine synthase: ribH (BN356_8831).
7. 6,7-Dimethyl-8-(D-ribityl)lumazine <=> Riboflavin. 2 6,7-Dimethyl-8-(D-ribityl)lumazine <=> Riboflavin + 5-Amino-6-(1-D-ribitylamino)uracil (R00066, EC 2.5.1.9). Catalysed by riboflavin synthase: ribC (BN356_2211).
8. Riboflavin <=> FMN. ATP + Riboflavin <=> ADP + FMN (R00549, EC 2.7.1.26). Catalysed by riboflavin kinase / FMN adenylyltransferase: ribF (BN356_4581).
9. FMN <=> FAD. ATP + FMN <=> Diphosphate + FAD (R00161, EC 2.7.7.2). Catalysed by riboflavin kinase / FMN adenylyltransferase: ribF.

Reaction sequence 16:
1. UDP-N-acetyl-alpha-D-glucosamine <=> UDP-3-O-(3-hydroxytetradecanoyl)-N-acetylglucosamine. (3R)-3-Hydroxytetradecanoyl-[acyl-carrier protein] + UDP-N-acetyl-alpha-D-glucosamine <=> Acyl-carrier protein + UDP-3-O-(3-hydroxytetradecanoyl)-N-acetylglucosamine (R04567, EC 2.3.1.129). Catalysed by UDP-N-acetylglucosamine acyltransferase: lpxA (BN356_0951).

The pathway described above: Metabolic pathways - Chlamydia psittaci 01DC12
KEGG pathway cpsd01100
Class: Pathway map
